AGORA2 Lactobacillus jensenii 27 2 CHN: Pyrimidine catabolism
Organism: Lactobacillus jensenii 27 2 CHN
7 reactions and 9 genes.
Reactions are grouped by the subsystem they have in other AGORA2 strains.

1. ATP:2-deoxy-5-hydroxymethylcytidine-5-diphosphate phosphotransferase (2DOHMC5DPT)
   2-Deoxy-5-hydroxymethylcytidine-5-diphosphate + ATP <-> 2-Deoxy-5-hydroxymethylcytidine-5-triphosphate + ADP  (cytoplasm)
   Genes: WP_006587599.1

2. Cytidine Deaminase (CYTD), EC 3.5.4.5
   Cytidine + Water + proton -> Ammonium + Uridine  (cytoplasm)
   Genes: WP_006586792.1 or HMPREF0525_RS03260 or HMPREF0525_RS03980

3. Pyrimidine-Nucleoside Phosphorylase (Uracil) (PYNP2r), EC 2.4.2.2, 2.4.2.3
   hydrogenphosphate + Uridine <-> alpha-D-Ribose 1-phosphate + uracil  (cytoplasm)
   Genes: HMPREF0525_RS01565

4. dCMP deaminase irreversible (DCMPDAi)
   dCMP + Water + proton -> dUMP + Ammonium  (cytoplasm)
   Genes: HMPREF0525_RS00925

5. dCTP aminohydrolase (dUMP-forming) (DCTPAH)
   dCTP + 2 Water -> dUMP + Ammonium + Diphosphate  (cytoplasm)
   Genes: HMPREF0525_RS03260 or WP_006586792.1

6. Deoxycytidine Deaminase (DCYTD), EC 3.5.4.5
   Deoxycytidine + Water + proton -> Deoxyuridine + Ammonium  (cytoplasm)
   Genes: HMPREF0525_RS03260 or WP_006586792.1 or HMPREF0525_RS03980

7. DUTP Diphosphatase (DUTPDP), EC 3.6.1.-, 3.6.1.23, 3.6.1.9
   dUTP + Water -> dUMP + proton + Diphosphate  (cytoplasm)
   Genes: HMPREF0525_RS00315 or WP_006587031.1 or HMPREF0525_RS04755